One subsystem of 1334_or_mb1_mdr_rdr_dp_mb2_lib_bz_fix (JorgeAEP/JorgeEspejel_MasterThesis), a genome-scale metabolic model of an organism or community that the file does not name: 5 reactions and 1 gene.
The model file names no subsystems; reactions are grouped by the subsystem or pathway that their identifiers have in BiGG, VMH, KEGG or MetaCyc, so a group may be only a fragment of its pathway.

1. D Amino acid dehydrogenase  arg D
   FAD + H2O + D-Arginine -> FADH2 + Ammonium + 2-Oxoarginine  (cytosol)
   Genes: BIPGIN_00196

2. D Amino acid dehydrogenase  D met
   FAD + H2O + D-Methionine -> FADH2 + Ammonium + 2-keto-4-methylthiobutyrate  (cytosol)
   Genes: BIPGIN_00196

3. D Amino acid dehydrogenase  orn D
   FAD + H2O + D-Ornithine -> FADH2 + Ammonium + 5-Amino-2-oxopentanoate  (cytosol)
   Genes: BIPGIN_00196

4. D Amino acid dehydrogenase  pro D
   FAD + D-Proline -> FADH2 + H+ + 1-Pyrroline-2-carboxylate  (cytosol)
   Genes: BIPGIN_00196

5. Delta1 piperideine 2 carboxylate reductase
   1-Pyrroline-2-carboxylate + 2 H+ + NADPH -> NADP+ + L-Proline  (cytosol)

Subsystem: Alternate Carbon and Nitrogen source, D Amino acids Metabolism